Aminosugar metabolism in Bacteroides stercoris ATCC 43183
Subsystem of AGORA2 Bacteroides stercoris ATCC 43183, a genome-scale metabolic model of Bacteroides stercoris ATCC 43183, version 2.01. It holds 17 reactions and 25 genes.

1. Hexosaminidase (AHEXASE3), EC 3.2.1.52
   N,N-diacetylchitobiose + H2O ⇌ 2 N-acetyl-D-glucosamine  (cytosol)
   Genes: 449673.7.peg.1455 or 449673.7.peg.1461 or 449673.7.peg.2245 or 449673.7.peg.2379 or 449673.7.peg.2694 or 449673.7.peg.3236 or 449673.7.peg.548
   MetaNetX MNXR5635

2. N-Acetylglucosamine 2-Epimerase (ACGAM2E), EC 5.1.3.8
   N-acetyl-D-glucosamine ⇌ N-acetyl-D-mannosamine  (cytosol)
   Genes: 449673.7.peg.1658
   KEGG R01207; MetaNetX MNXR95247

3. N-acetylneuraminate synthase (ACNAMS), EC 2.5.1.56, 4.1.3.19
   N-acetyl-D-mannosamine + H2O + Phosphoenolpyruvate → N-acetylneuraminate + phosphate  (cytosol)
   Genes: 449673.7.peg.1968
   MetaNetX MNXR26433

4. N-Acetylneuraminate lyase (ACNML), EC 4.1.3.3
   N-acetylneuraminate → N-acetyl-D-mannosamine + Pyruvate  (cytosol)
   Genes: 449673.7.peg.1657
   Rhea 23299; KEGG R01811; MetaNetX MNXR95296

5. UDP-N-acetyl-D-glucosamine 2-epimerase (Hydrolysis) (UAG2EMA), EC 3.2.1.183, 5.1.3.14, 5.1.3.7
   H2O + UDP-N-acetyl-alpha-D-glucosamine(2-) ⇌ N-acetyl-D-mannosamine + H+ + UDP  (cytosol)
   Genes: 449673.7.peg.1133 or 449673.7.peg.2623 or 449673.7.peg.2629 or 449673.7.peg.896
   KEGG R00414; MetaNetX MNXR105025

6. N-Acetylglucosamine Kinase (ACGAMK), EC 2.7.1.59
   N-acetyl-D-glucosamine + ATP → N-acetyl-D-glucosamine 6-phosphate(2-) + ADP + H+  (cytosol)
   Rhea 17420; KEGG R01201; MetaNetX MNXR95249

7. N-Acetylglucosamine-6-Phosphate Deacetylase (AGDC), EC 3.5.1.25
   N-acetyl-D-glucosamine 6-phosphate(2-) + H2O → Acetate + D-Glucosamine 6-phosphate  (cytosol)
   Genes: 449673.7.peg.1575 or 449673.7.peg.97
   Rhea 22939; KEGG R02059; MetaNetX MNXR95528

8. Glucosamine-6-Phosphate Deaminase (G6PDA), EC 3.5.99.6
   D-Glucosamine 6-phosphate + H2O → D-Fructose 6-phosphate + Ammonium  (cytosol)
   Genes: 449673.7.peg.1574 or 449673.7.peg.2872
   Rhea 12175; KEGG R00765; MetaNetX MNXR99905

9. Glutamine-Fructose-6-Phosphate Transaminase (GF6PTA), EC 2.6.1.16
   D-Fructose 6-phosphate + L-glutamine → D-Glucosamine 6-phosphate + L-glutamate  (cytosol)
   Genes: 449673.7.2515.peg
   MetaNetX MNXR100107

10. Hexokinase (D-Glucosamine:ATP) (HEX10), EC 2.7.1.1, 2.7.1.8
   ATP + D-Glucosamine → ADP + D-Glucosamine 6-phosphate + H+  (cytosol)
   Rhea 10951; KEGG R01961; MetaNetX MNXR100613

11. UDP-N-Acetylglucosamine Diphosphorylase (UAGDP), EC 2.7.7.23
   N-Acetyl-D-glucosamine 1-phosphate + H+ + UTP → Diphosphate + UDP-N-acetyl-alpha-D-glucosamine(2-)  (cytosol)
   MetaNetX MNXR105033

12. UDP-N-acetylglucosamine 2-epimerase (UAG2E), EC 5.1.3.14
   UDP-N-acetyl-alpha-D-glucosamine(2-) ⇌ UDP-N-acetyl-D-mannosamine  (cytosol)
   Genes: 449673.7.peg.1133 or 449673.7.peg.2623 or 449673.7.peg.2629 or 449673.7.peg.896
   MetaNetX MNXR55976

13. beta-1,4-N-acetylmannosaminyltransferase (UACMAMAT), EC 2.4.1.187
   UDP-N-acetyl-D-mannosamine + Undecaprenyl diphospho N-acetyl-glucosamine ⇌ N-Acetyl-beta-D-mannosaminyl-1,4-N-acetyl-D- glucosaminyldiphosphoundecaprenol + H+ + UDP  (cytosol)
   Genes: 449673.7.peg.2624
   MetaNetX MNXR71097

14. UDP-N-Acetylglucosamine 4-Epimerase (UAG4E), EC 5.1.3.7
   UDP-N-acetyl-alpha-D-glucosamine(2-) ⇌ UDP-N-acetyl-D-galactosamine(2-)  (cytosol)
   Genes: 449673.7.peg.1097
   MetaNetX MNXR55978

15. UDP-N-acetylglucosamine acyltransferase (UAGAAT), EC 2.3.1.129
   (R)-3-Hydroxytetradecanoyl-[acyl-carrier protein] + UDP-N-acetyl-alpha-D-glucosamine(2-) ⇌ acyl carrier protein + UDP-3-O-(3-hydroxytetradecanoyl)-N-acetylglucosamine  (cytosol)
   Genes: 449673.7.peg.2152 or 449673.7.peg.3199
   MetaNetX MNXR38095

16. UDP-N-acetylglucosamine 1-carboxyvinyltransferase (EC 2.5.1.7) (UAGCVT_r)
   Phosphoenolpyruvate + UDP-N-acetyl-alpha-D-glucosamine(2-) ⇌ phosphate + UDP-N-acetyl-3-O-(1-carboxyvinyl)-D-glucosamine  (cytosol)
   Genes: 449673.7.peg.2706
   MetaNetX MNXR55980

17. UDPgalactopyranose mutase (UDPGALM), EC 5.4.99.9
   UDP-D-galactose(2-) → UDP-D-galacto-1,4-furanose  (cytosol)
   Genes: 449673.7.peg.2181
   MetaNetX MNXR55999